One subsystem of kegg_model (ArnaudBelcour/kegg2bipartitegraph), a genome-scale metabolic model of an organism or community that the file does not name: 4 reactions and 15 genes.

reaction | equation | compartment | EC | gene rule | PMID
D-fructose-1,6-bisphosphate 1-phosphohydrolase | D-Fructose 1,6-bisphosphate + H2O → D-Fructose 6-phosphate + Orthophosphate | cytosol | - | K01086 or K01622 or K02446 or K03841 or K04041 or K11532 or K28849 | -
D-xylulose-5-phosphate:formaldehyde glycolaldehydetransferase | D-Xylulose 5-phosphate + Formaldehyde → D-Glyceraldehyde 3-phosphate + Glycerone | cytosol | - | K17100 | -
ATP:glycerone phosphotransferase | ATP + Glycerone → ADP + Glycerone phosphate | cytosol | - | K00863 or K28825 | -
D-fructose-1,6-bisphosphate D-glyceraldehyde-3-phosphate-lyase (glycerone-phosphate-forming) | D-Fructose 1,6-bisphosphate → Glycerone phosphate + D-Glyceraldehyde 3-phosphate | cytosol | - | K01622 or K01623 or K01624 or K11645 or K16305 or K16306 | -

Genes: K01086, K01622, K02446, K03841, K04041, K11532, K28849, K17100, K00863, K28825, K01623, K01624, K11645, K16305, K16306

Subsystem: Formaldehyde assimilation, xylulose monophosphate pathway